One subsystem of halo_metacycmodel_50 (Halo-GEM), a genome-scale metabolic model of an organism that the file does not name: 4 reactions and 4 genes.

reaction | equation | compartment | EC | gene rule | PMID
(3R)-3-hydroxypentanoyl-CoA reductase;hydroxyvaleryl-CoA reductase | (3R)-3-hydroxypentanoyl-CoA + NADP+ -> 3-oxopentanoyl-CoA + NADPH + H+ | system | 1.1.1.36 | g2384 | 14004466
3-oxopantanoyl-CoA thiolase;beta-ketovaleryl-CoA thiolase | CoA + 3-oxopentanoyl-CoA -> acetyl-CoA + propanoyl-CoA | system | 2.3.1.9 | g3298 | 21707101
4-hydroxypentanoate-CoA ligase | ATP + CoA + 4-hydroxypentanoate -> AMP + 4-hydroxypentanoyl-CoA + diphosphate | system | 6.2.1.2 | g2510 or g2963 | -
levulinate-CoA ligase | ATP + CoA + 4-oxopentanoate -> AMP + 4-oxopentanoyl-CoA + diphosphate | system | 6.2.1.2 | g2510 or g2963 | -

Subsystem: 4-oxopentanoate degradation